De Novo Triacylglycerol Biosynthesis TG(14:0/18:2(9Z,12Z)/20:2(11Z,14Z)) (SMP0072862, PW073878)

Organism: Bos taurus
Category: Metabolic

Description:
A triglyceride (TG, triacylglycerol, TAG, or triacylglyceride) is an ester derived from glycerol and three fatty acids. Triglycerides are the main constituents of body fat in humans and other animals, as well as vegetable fat. They are also present in the blood to enable the bidirectional transference of adipose fat and blood glucose from the liver, and are a major component of human skin oils (Wikipedia). De novo biosynthesis of triglycerides is also known as the phosphatidic acid pathway, and it is mainly associated with the liver and adipose tissue. All membrane-localized enzymes are coloured dark green in the image. First, dihydroxyacetone phosphate (or glycerone phosphate) from glycolysis is used by the cytosolic enzyme glycerol-3-phosphate dehydrogenase [NAD(+)] to synthesize sn-glycerol 3-phosphate. Second, the mitochondrial outer membrane enzyme glycerol-3-phosphate acyltransferase esterifies an acyl-group to the sn-1 position of sn-glycerol 3-phosphate to form 1-acyl-sn-glycerol 3-phosphate (lysophosphatidic acid or LPA). The next three steps are localized to the endoplasmic reticulum membrane. The enzyme 1-acyl-sn-glycerol-3-phosphate acyltransferase converts LPA into phosphatidic acid (1,2-diacyl-sn-glycerol 3-phosphate) by esterifying an acyl-group to the sn-2 position of the glycerol backbone. Next, magnesium-dependent phosphatidate phosphatase catalyzes the conversion of phosphatidic acid into diacylglycerol. Last, the enzyme diacylglycerol O-acyltransferase synthesizes triacylglycerol from diacylglycerol and a fatty acyl-CoA.

Steps:
1. NADH + Dihydroxyacetone phosphate + Hydrogen Ion => NAD + Glycerol 3-phosphate; catalyst: Glycerol-3-phosphate dehydrogenase [NAD(+)], cytoplasmic (GPD1)
2. Tetradecanoyl-CoA + Glycerol 3-phosphate => Coenzyme A + LPA(14:0/0:0); catalyst: Dihydroxyacetone phosphate acyltransferase (GNPAT)
3. Transport: LPA(14:0/0:0) [Mitochondrial Outer Membrane] => LPA(14:0/0:0) [Endoplasmic Reticulum Membrane]
4. Linoleoyl-CoA + LPA(14:0/0:0) => Coenzyme A + PA(14:0/18:2(9Z,12Z)); catalyst: 1-acyl-sn-glycerol-3-phosphate acyltransferase alpha (AGPAT1)
5. Water + PA(14:0/18:2(9Z,12Z)) => DG(14:0/18:2(9Z,12Z)/0:0) + Phosphate; catalyst: Lipin 1 (LPIN1)
6. DG(14:0/18:2(9Z,12Z)/0:0) + Eicosadienoyl-CoA => Coenzyme A + TG(14:0/18:2(9Z,12Z)/20:2(11Z,14Z)); catalyst: Diacylglycerol O-acyltransferase 1 (DGAT1)

Linked pathways:
Glycolysis via Dihydroxyacetone phosphate

Proteins:
Glycerol-3-phosphate dehydrogenase [NAD(+)], cytoplasmic (GPD1, Q5EA88); Dihydroxyacetone phosphate acyltransferase (GNPAT, A4IF87); Lipin 1 (LPIN1, E1BPE8); Diacylglycerol O-acyltransferase 1 (DGAT1, Q8MK44); 1-acyl-sn-glycerol-3-phosphate acyltransferase alpha (AGPAT1, Q95JH2)

Metabolites:
Coenzyme A; DG(14:0/18:2(9Z,12Z)/0:0); Dihydroxyacetone phosphate; Eicosadienoyl-CoA; Glycerol 3-phosphate; Hydrogen Ion; LPA(14:0/0:0); Linoleoyl-CoA; NAD; NADH; PA(14:0/18:2(9Z,12Z)); Phosphate; TG(14:0/18:2(9Z,12Z)/20:2(11Z,14Z)); Tetradecanoyl-CoA; Water